Reactions with no subsystem in an organism or community that the file does not name (part 6 of 6)
Subsystem of bin_006 (David-Lee86/min-com-choc), a genome-scale metabolic model of an organism or community that the file does not name. It holds 968 reactions and 1236 genes.

818. 23S rRNA (cytidine2498-2'-O)-methyltransferase
   S-adenosyl-L-methionine + a cytidine2498 in 23S rRNA => a 2-O-methylcytidine2498 in 23S rRNA + S-adenosyl-L-homocysteine + H+  (cytosol)
   Genes: (bin_006_contig44_67501_68232_+) or (bin_006_contig44_67131_67445_+)

819. L-lactate dehydrogenase
   3-(imidazol-5-yl)lactate + NAD+ <=> 3-(imidazol-5-yl)pyruvate + NADH + H+  (cytosol)
   Genes: (bin_006_contig33_8665_9132_+) or (bin_006_contig33_9072_9707_+) or (bin_006_contig70_2703_3356_-) or (bin_006_contig70_2444_2614_-)

820. Inosine ribohydrolase
   inosine + H2O => D-ribofuranose + hypoxanthine  (cytosol)

821. dihydrouridine synthase
   a uridine in tRNA + NADPH + H+ => a 5,6-dihydrouridine in tRNA + NADP+  (cytosol)
   Genes: (bin_006_contig73_2716_3084_-) or (bin_006_contig51_6124_6300_-) or (bin_006_contig73_2018_2533_-) or (bin_006_contig63_28238_29002_-) or (bin_006_contig63_28038_28232_-) or (bin_006_contig64_38203_39237_+)

822. purine nucleosidase
   H2O + a purine ribonucleoside => D-ribofuranose + a purine base  (cytosol)
   Genes: (bin_006_contig64_228443_229447_+) or (bin_006_contig64_381302_382048_-)

823. purine nucleosidase
   xanthosine + H2O => D-ribofuranose + xanthine  (cytosol)
   Genes: (bin_006_contig64_228443_229447_+) or (bin_006_contig64_381302_382048_-)

824. NG,NG-Dimethyl-L-arginine dimethylamidohydrolase
   H2O + Nω,Nω-dimethyl-L-arginine => dimethylamine + L-citrulline  (cytosol)
   Genes: bin_006_contig64_213249_214010_+

825. peptidyl-prolyl cis-trans isomerase
   a [protein]-L-proline (ω = 180) <=> a [protein]-L-proline (ω = 0)  (cytosol)
   Genes: (bin_006_contig64_160170_160298_+) or (bin_006_contig33_116749_117069_-) or (bin_006_contig64_287734_287955_-) or (bin_006_contig64_159628_160140_+) or (bin_006_contig13_4450_4731_-) or (bin_006_contig64_288003_289025_-) or (bin_006_contig59_201212_202030_+) or (bin_006_contig33_73025_74053_+) or (bin_006_contig64_273020_273196_+) or (bin_006_contig33_72183_72953_+) or (bin_006_contig59_200022_200660_+) or (bin_006_contig59_185975_186538_+) or (bin_006_contig44_169440_169661_+) or (bin_006_contig33_65258_66538_+) or (bin_006_contig64_272725_273000_+)

826. 2',3'-cyclic-nucleotide 3'-phosphodiesterase
   adenosine 2',3'-cyclic monophosphate + H2O => H+ + adenosine 2'-monophosphate  (cytosol)
   Genes: bin_006_contig64_371798_372277_-

827. 2',3'-cyclic-nucleotide 3'-phosphodiesterase
   a ribonucleoside 2',3'-cyclic phosphate + H2O => a ribonucleoside 2'-phosphate + H+  (cytosol)
   Genes: bin_006_contig64_371798_372277_-

828. 2',3'-cyclic-nucleotide 3'-phosphodiesterase
   guanosine 2',3'-cyclic monophosphate + H2O => H+ + guanosine 2'-monophosphate  (cytosol)
   Genes: bin_006_contig64_371798_372277_-

829. 2',3'-cyclic-nucleotide 3'-phosphodiesterase
   cytidine 2',3'-cyclic monophosphate + H2O => H+ + cytidine 2'-monophosphate  (cytosol)
   Genes: bin_006_contig64_371798_372277_-

830. 2',3'-cyclic-nucleotide 3'-phosphodiesterase
   uridine 2'3'-cyclic monophosphate + H2O => H+ + uridine 2'-monophosphate  (cytosol)
   Genes: bin_006_contig64_371798_372277_-

831. RXN0-6576
   S-adenosyl-L-methionine + tellurite => methanetelluronate + S-adenosyl-L-homocysteine  (cytosol)
   Genes: bin_006_contig52_83866_84489_+

832. 2-Phosphoglycolate phosphohydrolase
   H2O + 2-phosphoglycolate => glycolate + phosphate  (cytosol)
   Genes: bin_006_contig59_182733_183410_+

833. RXN-15733
   6-[1-hydroxyethyl]-7-methyl-7,8-dihydropterin + ATP <=> [1-(2-amino-7-methyl-4-oxo-7,8-dihydro-3H-pteridin-6-yl)]ethyl diphosphate + AMP + H+  (cytosol)
   Genes: bin_006_contig64_367512_367991_-

834. RXN-20673
   3-deoxy-D-arabino-heptulosonate 7-phosphate => 3-deoxy-D-arabino-heptulopyranuronate 7-phosphate  (cytosol)

835. RXN-20674
   3-deoxy-D-arabino-heptulopyranuronate 7-phosphate => 3-dehydroquinate + phosphate  (cytosol)

836. RXN-15635
   5,10-methylene-tetrahydromethanopterin + 3-methyl-2-oxobutanoate + H2O <=> 2-dehydropantoate + tetrahydromethanopterin  (cytosol)
   Genes: (bin_006_contig37_669_1145_+) or (bin_006_contig64_366596_367429_-)

837. RXN-22913
   2-dehydropantoate + NADH + H+ => (S)-pantoate + NAD+  (cytosol)
   Genes: (bin_006_contig9_211438_211947_+) or (bin_006_contig33_54144_54521_-) or (bin_006_contig9_211025_211414_+)

838. RXN2DNV-6
   a stearoyl-[acp] + α-Kdo-(2->4)-α-Kdo-(2->6)-lipid IVA (H. pylori) => α-Kdo-(2->4)-α-Kdo-(2->6)-(octadecanoyl)-lipid IVA (H. pylori) + a soluble [acyl-carrier protein]  (cytosol)
   Genes: (bin_006_contig63_256175_256354_+) or (bin_006_contig33_439458_440381_-) or (bin_006_contig63_255944_256099_+) or (bin_006_contig63_256344_256760_+)

839. 16S rRNA (cytidine1402-2'-O)-methyltransferase
   S-adenosyl-L-methionine + a cytidine1402 in 16S rRNA => S-adenosyl-L-homocysteine + a 2'-O-methylcytidine1402 in 16S rRNA + H+  (cytosol)
   Genes: bin_006_contig64_176729_177604_-

840. RXN0-7005
   (S)-1-pyrroline-5-carboxylate + 2 e- + 3 H+ => L-proline  (cytosol)

841. L-Ornithine racemase
   L-ornithine <=> D-ornithine  (cytosol)

842. 2-chloroacrylate reductase
   (S)-2-chloropropanoate + H2O => (R)-lactate + chloride + H+  (cytosol)
   Genes: (bin_006_contig64_232989_233564_+) or (bin_006_contig32_34434_35102_-)

843. RXN0-7022
   UDP-N-acetyl-α-D-muramate + L-alanyl-γ-D-glutamyl-meso-2,6-diaminopimeloyl-D-alanine + ATP => UDP-N-acetylmuramoyl-L-alanyl-γ-D-glutamyl-meso-2,6-diaminopimeloyl-D-alanine + ADP + phosphate + H+  (cytosol)
   Genes: (bin_006_contig64_172711_173544_+) or (bin_006_contig64_172236_172670_+)

844. 16S PsiI516 synthase
   a uridine516 in 16S rRNA <=> a 16S rRNA pseudouridine516  (cytosol)
   Genes: bin_006_contig9_301188_301922_-

845. 7-methylguanine transfer ribonucleate methylase
   S-adenosyl-L-methionine + a guanine46 in tRNA => an N7-methylguanine46 in tRNA + S-adenosyl-L-homocysteine  (cytosol)
   Genes: bin_006_contig49_120629_121348_+

846. phospho-N-acetylmuramoyl-pentapeptide-transferase
   UDP-N-acetyl-α-D-muramoyl-L-alanyl-γ-D-glutamyl-meso-2,6-diaminopimeloyl-D-alanyl-D-alanine + trans,octacis-decaprenyl phosphate => Mur2Ac(oyl-L-Ala-γ-D-Glu-DAP-D-Ala-D-Ala)-PP-Dec + UMP  (cytosol)
   Genes: (bin_006_contig1_5480_5770_+) or (bin_006_contig13_11950_13047_+) or (bin_006_contig64_320339_321190_+) or (bin_006_contig1_6074_6583_+)

847. RXN-11029
   Mur2Ac(oyl-L-Ala-γ-D-Glu-DAP-D-Ala-D-Ala)-PP-Dec + UDP-N-acetyl-α-D-glucosamine <=> H+ + {β-D-GlcNAc-(1→4)-3-O-[L-Ala-γ-D-Glu-DAP-D-Ala-D-Ala]-Mur2Ac}-PP-Dec + UDP  (cytosol)
   Genes: (bin_006_contig64_323996_324790_+) or (bin_006_contig64_323731_324099_+)

848. 8-OH-5dFl:NADPH oxidoreductase
   a reduced factor 420 + NADP+ <=> an oxidized factor 420 + NADPH + H+  (cytosol)
   Genes: (bin_006_contig33_425519_425986_+) or (bin_006_contig33_426088_426216_+)

849. RXN0-5267.cp
   4 H+ [extracellular] => 4 H+ [cytosol]

850. RXN1YI0-21
   dioxygen [extracellular] + 4 H+ [extracellular] + 4 e- [cytosol] => 2 H2O [extracellular]

851. RXN0-5265
   dioxygen + 4 H+ + 4 e- => 2 H2O  (cytosol)

852. 23S rRNA (guanosine2251-2'-O)-methyltransferase
   S-adenosyl-L-methionine + guanosine2251 in 23S rRNA => 2-O-methylguanosine2251 in 23S rRNA + S-adenosyl-L-homocysteine + H+  (cytosol)
   Genes: (bin_006_contig64_155904_156158_+) or (bin_006_contig64_155620_155877_+) or (bin_006_contig64_155426_155581_+)

853. Fe(II):NADP+ oxidoreductase
   2 a siderophore-bound Fe(III) + NADPH + H+ => 2 Fe2+ + 2 a siderophore + NADP+  (cytosol)
   Genes: bin_006_contig49_110548_111132_+

854. RXN-15294
   4 Fe2+ + dioxygen + 6 H2O => 4 [FeO(OH)] monomer + 8 H+  (cytosol)
   Genes: bin_006_contig49_52601_53116_-

855. RXN-15292
   2 Fe2+ + dioxygen + 4 H2O => 2 [FeO(OH)] monomer + 4 H+ + hydrogen peroxide  (cytosol)

856. RXN-15293
   2 Fe2+ + hydrogen peroxide + 2 H2O => 2 [FeO(OH)] monomer + 4 H+  (cytosol)

857. ferroxidase
   4 Fe2+ + 4 H+ + dioxygen => 4 Fe3+ + 2 H2O  (cytosol)
   Genes: (bin_006_contig64_361288_361641_+) or (bin_006_contig62_59811_60128_+) or (bin_006_contig49_52601_53116_-) or (bin_006_contig64_362111_362632_+) or (bin_006_contig64_361617_361997_+) or (bin_006_contig64_362629_362940_+)

858. RXN-20002
   enterobactin + Fe3+ => iron(III)-enterobactin complex + 6 H+  (cytosol)

859. RXN-17518
   coproporphyrin III + Fe2+ => Fe-coproporphyrin III + 2 H+  (cytosol)
   Genes: (bin_006_contig33_102493_103029_+) or (bin_006_contig33_102125_102490_+)

860. proton transport via diffusion (extracellular to periplasm)
   H+ [cytosol] => H+ [extracellular]

861. RXN0-7313
   2 iron(III)-[N-(2,3-dihydroxybenzoyl)-L-serine] complex + NADPH + 3 H+ => 2 Fe2+ + 2 N-(2,3-dihydroxybenzoyl)-L-serine + NADP+  (cytosol)
   Genes: bin_006_contig49_110548_111132_+

862. RXN0-5383
   lipid A-core oligosaccharide (E. coli K-12 core type) + di-trans,octa-cis-undecaprenyl diphosphate => lipid A-core 1-diphosphate + di-trans,octa-cis-undecaprenyl phosphate  (cytosol)
   Genes: (bin_006_contig9_295955_296140_+) or (bin_006_contig9_295779_295949_+) or (bin_006_contig9_296194_296550_+)

863. UDP galactose:undecaprenyl-phosphate galactose phosphotransferase
   UDP-α-D-galactose + di-trans,octa-cis-undecaprenyl phosphate => α-D-Gal-PP-Und + UMP  (cytosol)
   Genes: (bin_006_contig49_190649_190888_+) or (bin_006_contig49_191114_191278_+) or (bin_006_contig69_6566_7174_+) or (bin_006_contig49_191373_191633_+) or (bin_006_contig69_7203_7361_+)

864. phospho-N-acetylmuramoyl-pentapeptide-transferase
   UDP-N-acetyl-α-D-muramoyl-L-alanyl-γ-D-glutamyl-meso-2,6-diaminopimeloyl-D-alanyl-D-lactate + di-trans,octa-cis-undecaprenyl phosphate => Und-PP-Mur2Ac-L-Ala-γ-D-Glu-DAP-D-Ala-D-Lac + UMP  (cytosol)
   Genes: (bin_006_contig1_5480_5770_+) or (bin_006_contig13_11950_13047_+) or (bin_006_contig64_320339_321190_+) or (bin_006_contig1_6074_6583_+)

865. RXN-22611
   Und-PP-Mur2Ac-L-Ala-γ-D-Glu-DAP-D-Ala-D-Lac + UDP-N-acetyl-α-D-glucosamine => β-D-GlcNAc-(1→4)-Mur2Ac(oyl-L-Ala-γ-D-Glu-DAP-D-Ala-D-Lac)-PP-Und + UDP + H+  (cytosol)
   Genes: (bin_006_contig64_323996_324790_+) or (bin_006_contig64_323731_324099_+)

866. RXN-22613
   β-D-GlcNAc-(1→4)-Mur2Ac(oyl-L-Ala-γ-D-Glu-DAP-D-Ala-D-Lac)-PP-Und + H2O => ditrans,octacis-undecaprenyldiphospho-N-acetyl-(N-acetylglucosaminyl)muramate + L-alanyl-γ-D-glutamyl-meso-2,6-diaminopimeloyl-D-alanyl-D-lactate + H+  (cytosol)
   Genes: (bin_006_contig30_170_424_-) or (bin_006_contig9_122401_122730_-) or (bin_006_contig9_121772_122371_-) or (bin_006_contig64_141937_143376_+) or (bin_006_contig33_281321_281902_+) or (bin_006_contig52_55131_55373_+) or (bin_006_contig64_341811_342389_+) or (bin_006_contig52_54682_55116_+) or (bin_006_contig52_54495_54656_+) or (bin_006_contig30_500_952_-)

867. RXN0-6941
   2 iron(III)-[N-(2,3-dihydroxybenzoyl)-L-serine trimer] complex + NADPH + 11 H+ => 2 Fe2+ + 2 N-(2,3-dihydroxybenzoyl)-L-serine trimer + NADP+  (cytosol)
   Genes: bin_006_contig49_110548_111132_+

868. RXN-14478
   N-(2,3-dihydroxybenzoyl)-L-serine trimer + H2O => N-(2,3-dihydroxybenzoyl)-L-serine dimer + N-(2,3-dihydroxybenzoyl)-L-serine + H+  (cytosol)

869. RXN-14479
   N-(2,3-dihydroxybenzoyl)-L-serine dimer + H2O => 2 N-(2,3-dihydroxybenzoyl)-L-serine + H+  (cytosol)

870. RXN-16281
   α-D-Kdo-(2→4)-α-D-Kdo-(2→6)-lipid A (E. coli) + di-trans,octa-cis-undecaprenyl diphosphate => α-D-Kdo-(2→4)-α-D-Kdo-(2→6)-lipid A 1-diphosphate + di-trans,octa-cis-undecaprenyl phosphate  (cytosol)
   Genes: (bin_006_contig9_295955_296140_+) or (bin_006_contig9_295779_295949_+) or (bin_006_contig9_296194_296550_+)

871. RXN3O-9888
   2 Cu2+ + NADPH => 2 Cu+ + NADP+ + H+  (cytosol)
   Genes: bin_006_contig49_110548_111132_+

872. RXN-14455
   Cu+ [cytosol] + ATP [cytosol] + H2O [cytosol] => Cu+ [extracellular] + ADP [cytosol] + phosphate [cytosol] + H+ [cytosol]
   Genes: (bin_006_contig33_109372_109683_-) or (bin_006_contig34_4090_4593_+) or (bin_006_contig34_3002_3172_+) or (bin_006_contig33_110435_111298_-) or (bin_006_contig34_3514_3753_+) or (bin_006_contig33_109674_110096_-) or (bin_006_contig33_111295_111915_-) or (bin_006_contig34_3771_4004_+) or (bin_006_contig33_110164_110403_-)

873. RXN-20767
   2 a siderophore-bound Fe(III) + NADPH => 2 a siderophore-bound Fe(II) + NADP+ + H+  (cytosol)

874. Se-methyl-L-selenocysteine methaneselenol-lyase (deaminating; pyruvate-forming)
   Se-methyl-L-selenocysteine + H2O => methaneselenol + pyruvate + ammonium  (cytosol)
   Genes: (bin_006_contig33_4198_4530_+) or (bin_006_contig33_4496_5443_+)

875. aconitate hydratase, putative / citrate hydro-lyase/aconitase, putative
   citrate <=> D-threo-isocitrate  (cytosol)
   Genes: bin_006_contig64_355805_358402_+

876. isocitrate dehydrogenase (NADP+)
   D-threo-isocitrate + NADP+ <=> oxalosuccinate + NADPH + H+  (cytosol)

877. (2S,3R)-3-Hydroxybutane-1,2,3-tricarboxylate hydro-lyase
   (2R,3S)-2-methylisocitrate <=> cis-2-methylaconitate + H2O  (cytosol)
   Genes: bin_006_contig64_355805_358402_+

878. ATP:(R)-5-diphosphomevalonate carboxy-lyase (dehydrating)
   (R)-mevalonate diphosphate + ATP => 3-methylbut-3-en-1-yl diphosphate + CO2 + ADP + phosphate  (cytosol)
   Genes: bin_006_contig33_256683_256949_+

879. RXN-11064
   Se-methyl-Se-L-methionine + H2O => dimethyl selenide + 2-oxobutanoate + ammonium + H+  (cytosol)
   Genes: (bin_006_contig33_4198_4530_+) or (bin_006_contig33_4496_5443_+)

880. LDP-Glc
   a [lipoyl-carrier protein]-N6-[(R)-dihydrolipoyl]-L-lysine + NAD+ => a [lipoyl-carrier protein]-N6-[(R)-lipoyl]-L-lysine + NADH + H+  (cytosol)
   Genes: bin_006_contig64_350850_352277_+

881. RXN-7719
   an [apo BCAA dehydrogenase E2 protein] N6-dihydrolipoyl-L-lysine + NAD+ <=> a [BCAA dehydrogenase E2 protein] N6-lipoyl-L-lysine + NADH + H+  (cytosol)
   Genes: bin_006_contig64_350850_352277_+

882. L-Lysine 2,3-aminomutase
   L-lysine => L-β-lysine  (cytosol)
   Genes: bin_006_contig64_128266_129309_-

883. quercetin 2,3-dioxygenase
   quercetin + dioxygen => 2-protocatechuoylphloroglucinolcarboxylate + carbon monoxide  (cytosol)
   Genes: bin_006_contig59_146879_147574_+

884. RXN-8141
   a CDP-diacylglycerol + a phosphatidylglycerol <=> a cardiolipin + CMP + H+  (cytosol)
   Genes: bin_006_contig33_387725_388273_+

885. RXN-22497
   2-amino-2'-deoxy-N6-[(2S)-succino]adenylate => dZMP + fumarate  (cytosol)
   Genes: bin_006_contig33_491804_492826_-

886. RXN-22498
   ATP + dZMP => ADP + dZDP  (cytosol)
   Genes: bin_006_contig61_79658_80281_-

887. 4-amino-4-deoxy-L-arabinose lipid A transferase
   4-amino-4-deoxy-α-L-arabinopyranosyl ditrans,octacis-undecaprenyl phosphate + lipid IVA (E. coli) => lipid IIA + di-trans,octa-cis-undecaprenyl phosphate  (cytosol)
   Genes: (bin_006_contig52_43079_43720_+) or (bin_006_contig52_42157_42303_+) or (bin_006_contig52_42294_42599_+)

888. RXN-16274
   a 1-palmitoyl-2-acyl-sn-glycero-3-phosphocholine + lipid IIA => a 1-lysophosphatidylcholine + lipid IIB  (cytosol)
   Genes: bin_006_contig33_139199_139771_+

889. 23S rRNA (cytosine1962-C5)-methyltransferase
   S-adenosyl-L-methionine + a cytosine1962 in 23S rRNA => a 5-methylcytosine1962 in 23S rRNA + S-adenosyl-L-homocysteine + H+  (cytosol)
   Genes: (bin_006_contig33_377756_378121_-) or (bin_006_contig33_377304_377759_-)

890. 4-amino-4-deoxy-L-arabinose lipid A transferase
   4-amino-4-deoxy-α-L-arabinopyranosyl ditrans,octacis-undecaprenyl phosphate + α-Kdo-(2->4)-α-Kdo-(2->6)-lipid IVA (E. coli) => 4'-α-L-Ara4N-α-Kdo-(2->4)-α-KDO-(2->6)-lipid IVA + di-trans,octa-cis-undecaprenyl phosphate  (cytosol)
   Genes: (bin_006_contig52_43079_43720_+) or (bin_006_contig52_42157_42303_+) or (bin_006_contig52_42294_42599_+)

891. ABC-type peptide transporter
   a protein [cytosol] + H2O [cytosol] + ATP [cytosol] => a protein [extracellular] + phosphate [cytosol] + ADP [cytosol] + H+ [cytosol]
   Genes: bin_006_contig64_332027_334732_+

892. RXN-20556
   sn-glycero-3-phospho-N-(arachidonoyl)ethanolamine + H2O => anandamide + sn-glycerol 3-phosphate + H+  (cytosol)
   Genes: (bin_006_contig59_145550_145732_+) or (bin_006_contig59_145765_146181_+)

893. Glycerophosphodiester phosphodiesterase (Glycerophosphoglycerol)
   glycerophosphoglycerol + H2O => glycerol + sn-glycerol 3-phosphate + H+  (cytosol)
   Genes: (bin_006_contig59_145550_145732_+) or (bin_006_contig59_145765_146181_+)

894. RXN-20557
   an sn-glycero-3-phospho-N-(acyl)ethanolamine + H2O => an N-acylethanolamine + sn-glycerol 3-phosphate + H+  (cytosol)
   Genes: (bin_006_contig59_145550_145732_+) or (bin_006_contig59_145765_146181_+)

895. Glycerophosphodiester phosphodiesterase (Glycerophosphoserine)
   glycerophosphoserine + H2O => sn-glycerol 3-phosphate + L-serine + H+  (cytosol)
   Genes: (bin_006_contig59_145550_145732_+) or (bin_006_contig59_145765_146181_+)

896. L-Serine hydro-lyase (adding indoleglycerol-phosphate)
   (1S,2R)-1-C-(indol-3-yl)glycerol 3-phosphate + L-serine => L-tryptophan + H2O + D-glyceraldehyde 3-phosphate  (cytosol)
   Genes: (bin_006_contig54_77276_78466_-) or (bin_006_contig54_76461_77276_-)

897. L-serine ammonia-lyase
   L-serine => pyruvate + ammonium  (cytosol)
   Genes: (bin_006_contig49_106642_106878_-) or (bin_006_contig49_105972_106475_-) or (bin_006_contig54_16059_16394_-) or (bin_006_contig54_15367_15960_-) or (bin_006_contig54_16391_16837_-)

898. 2,3-dihydroxybenzoate:L-serine ligase
   3 L-serine + 3 2,3-dihydroxybenzoate + 6 ATP => enterobactin + 6 AMP + 6 diphosphate + 3 H+  (cytosol)
   Genes: (bin_006_contig43_12452_12973_+) or (bin_006_contig63_99622_102489_-) or (bin_006_contig63_92770_92985_-) or (bin_006_contig63_102497_103492_-) or (bin_006_contig63_91885_92739_-) or (bin_006_contig63_93575_94378_-)

899. enterobactin hydrolase
   enterobactin + 3 H2O => 3 H+ + 3 N-(2,3-dihydroxybenzoyl)-L-serine  (cytosol)
   Genes: (bin_006_contig63_103485_104240_-) or (bin_006_contig63_104276_104962_-)

900. RXN-14477
   enterobactin + H2O => N-(2,3-dihydroxybenzoyl)-L-serine trimer + H+  (cytosol)

901. RXN0-2161
   a tRNAsec + L-serine + ATP => an L-seryl-[tRNAsec] + diphosphate + AMP  (cytosol)
   Genes: (bin_006_contig33_303792_304181_+) or (bin_006_contig33_304208_304954_+)

902. RXN2B4Q-49
   UDP-2-acetamido-2,3-dideoxy-3-{[(3R)-3-hydroxyhexadecanoyl]amino}-α-D-glucopyranose + H2O => UDP-3-N-[(3R)-3-hydroxyhexanoyl]-α-3-amino-3-deoxy-D-glucosamine + acetate  (cytosol)
   Genes: bin_006_contig64_330279_331196_+

903. RXN2B4Q-50
   a (3R)-3-hydroxydodecanoyl-[acp] + UDP-3-N-[(3R)-3-hydroxyhexanoyl]-α-3-amino-3-deoxy-D-glucosamine => UDP-2-N-[(3R)-3-hydroxydodecanoyl]-3-N-[(3R)-3-hydroxyhexanoyl]-α-3-amino-3-deoxy-D-glucosamine + a soluble [acyl-carrier protein] + H+  (cytosol)
   Genes: bin_006_contig64_401584_402609_+

904. RXN2B4Q-51
   UDP-2-N-[(3R)-3-hydroxydodecanoyl]-3-N-[(3R)-3-hydroxyhexanoyl]-α-3-amino-3-deoxy-D-glucosamine + H2O => lipid X (Brucella) + UMP + 2 H+  (cytosol)
   Genes: bin_006_contig33_115703_116749_-

905. RXN2B4Q-52
   lipid X (Brucella) + UDP-2-N-[(3R)-3-hydroxydodecanoyl]-3-N-[(3R)-3-hydroxyhexanoyl]-α-3-amino-3-deoxy-D-glucosamine => dephospho-lipid IVA (Brucella) + UDP + H+  (cytosol)
   Genes: bin_006_contig64_404025_405170_+

906. RXN2B4Q-53
   dephospho-lipid IVA (Brucella) + ATP => lipid IVA (Brucella) + ADP + H+  (cytosol)
   Genes: (bin_006_contig33_329192_329602_+) or (bin_006_contig33_329614_329844_+)

907. RXN-21350
   a deoxyinosine in DNA + H2O => a deoxyinosine-[DNA]-3'-hydroxyl + a 5'-phospho-[DNA] + H+  (cytosol)
   Genes: bin_006_contig47_9231_9770_-

908. RXN-19447
   2,3-dihydroxybenzoate + an aryl-carrier protein + ATP => a 2,3-dihydroxybenzoyl-[aryl-carrier protein] + AMP + diphosphate  (cytosol)
   Genes: (bin_006_contig63_93575_94378_-) or (bin_006_contig63_92770_92985_-)

909. Pus7 protein
   a uridine13 in tRNA => a pseudouridine13 in tRNA  (cytosol)
   Genes: (bin_006_contig44_108436_108831_+) or (bin_006_contig44_108747_109484_+)

910. RXN-19446
   (2,3-dihydroxybenzoyl)adenylate + an aryl-carrier protein => a 2,3-dihydroxybenzoyl-[aryl-carrier protein] + AMP + H+  (cytosol)

911. ATP phosphohydrolase (polyamine-importing)
   a polyamine [extracellular] + H2O [cytosol] + ATP [cytosol] => a polyamine [cytosol] + phosphate [cytosol] + ADP [cytosol] + H+ [cytosol]
   Genes: (bin_006_contig33_486387_486761_-) or (bin_006_contig33_483765_484106_-) or (bin_006_contig33_485647_486384_-) or (bin_006_contig33_484797_485663_-) or (bin_006_contig33_484111_484398_-)

912. Spermidine-ABC transport
   ATP [cytosol] + spermidine [extracellular] + H2O [cytosol] => ADP [cytosol] + phosphate [cytosol] + spermidine [cytosol] + H+ [cytosol]
   Genes: (bin_006_contig33_486387_486761_-) or (bin_006_contig33_483765_484106_-) or (bin_006_contig33_485647_486384_-) or (bin_006_contig33_484797_485663_-) or (bin_006_contig33_484111_484398_-)

913. Putrescine-ABC transport
   ATP [cytosol] + putrescine [extracellular] + H2O [cytosol] => ADP [cytosol] + phosphate [cytosol] + putrescine [cytosol] + H+ [cytosol]
   Genes: (bin_006_contig33_486387_486761_-) or (bin_006_contig33_483765_484106_-) or (bin_006_contig33_485647_486384_-) or (bin_006_contig33_484797_485663_-) or (bin_006_contig33_484111_484398_-)

914. (S)-lactate:ferricytochrome-c 2-oxidoreductase
   (S)-lactate + 2 an oxidized c-type cytochrome => pyruvate + 2 a reduced c-type cytochrome + 2 H+  (cytosol)
   Genes: (bin_006_contig33_8665_9132_+) or (bin_006_contig70_2444_2614_-) or (bin_006_contig70_2703_3356_-) or (bin_006_contig33_9072_9707_+) or (bin_006_contig21_3595_3732_-) or (bin_006_contig21_3245_3493_-)

915. RXN-19450
   2,3-dihydroxybenzoate + a holo-[DhbB aryl-carrier protein] + ATP => a 2,3-dihydroxybenzoyl-[DhbB aryl-carrier protein] + AMP + diphosphate  (cytosol)
   Genes: (bin_006_contig63_93575_94378_-) or (bin_006_contig63_92770_92985_-)

916. RXN-19449
   (2,3-dihydroxybenzoyl)adenylate + a holo-[DhbB aryl-carrier protein] => a 2,3-dihydroxybenzoyl-[DhbB aryl-carrier protein] + AMP + H+  (cytosol)

917. glycerophosphoinositol glycerophosphodiesterase
   sn-glycero-3-phospho-1-inositol + H2O => H+ + myo-inositol + sn-glycerol 3-phosphate  (cytosol)
   Genes: (bin_006_contig59_145550_145732_+) or (bin_006_contig59_145765_146181_+)

918. TRANS-RXN0-573
   ATP [cytosol] + a glycerophosphodiester [extracellular] + H2O [cytosol] => ADP [cytosol] + a glycerophosphodiester [cytosol] + phosphate [cytosol] + H+ [cytosol]
   Genes: (bin_006_contig59_144367_144750_+) or (bin_006_contig59_144681_145439_+)

919. sn-Glycerol ABC transport
   ATP [cytosol] + sn-glycerol 3-phosphate [extracellular] + H2O [cytosol] => ADP [cytosol] + phosphate [cytosol] + sn-glycerol 3-phosphate [cytosol] + H+ [cytosol]
   Genes: (bin_006_contig59_144367_144750_+) or (bin_006_contig59_144681_145439_+)

920. rxn05023
   1,4-dihydroxy-2-naphthoyl-CoA + H2O => H+ + 1,4-dihydroxy-2-naphthoate + CoA  (cytosol)
   Genes: bin_006_contig63_90707_91126_-

921. Zinc (Zn+2) ABC transporter
   Zn2+ [cytosol] + ATP [cytosol] + H2O [cytosol] => Zn2+ [extracellular] + ADP [cytosol] + phosphate [cytosol] + H+ [cytosol]
   Genes: (bin_006_contig52_222114_222740_+) or (bin_006_contig52_220390_222009_+)

922. cadmium transport out via ABC system
   Cd2+ [cytosol] + ATP [cytosol] + H2O [cytosol] => Cd2+ [extracellular] + ADP [cytosol] + phosphate [cytosol] + H+ [cytosol]
   Genes: (bin_006_contig52_222114_222740_+) or (bin_006_contig52_220390_222009_+)

923. UDP-N-acetyl-D-glucosamine:N-acetylmuramoyl-pentapeptide-diphosphoundecaprenol 4-beta-N-acetylglucosaminlytransferase
   UDP-N-acetyl-α-D-glucosamine + a lipid I => a lipid II + UDP + H+  (cytosol)
   Genes: (bin_006_contig64_323996_324790_+) or (bin_006_contig64_323731_324099_+)

924. N-acetylmuramic acid L-alanine amidase
   a lipid II + H2O => ditrans,octacis-undecaprenyldiphospho-N-acetyl-(N-acetylglucosaminyl)muramate + a peptidoglycan pentapeptide  (cytosol)
   Genes: (bin_006_contig30_170_424_-) or (bin_006_contig9_122401_122730_-) or (bin_006_contig9_121772_122371_-) or (bin_006_contig64_141937_143376_+) or (bin_006_contig33_281321_281902_+) or (bin_006_contig52_55131_55373_+) or (bin_006_contig64_341811_342389_+) or (bin_006_contig52_54682_55116_+) or (bin_006_contig52_54495_54656_+) or (bin_006_contig30_500_952_-)

925. vectoral H+ export
   4 H+ [cytosol] => 4 H+ [extracellular]

926. RXN0-5248
   NAD+ + H+ + 2 e- => NADH  (cytosol)

927. 16S rRNA (guanine966-N2)-methyltransferase
   S-adenosyl-L-methionine + a guanine966 in 16S rRNA => S-adenosyl-L-homocysteine + an N2-methylguanine966 in 16S rRNA + H+  (cytosol)
   Genes: bin_006_contig59_135752_136009_-

928. 3.2.1.52-RXN
   an N-acetyl-β-D-hexosaminide + H2O => an N-acetyl-β-D-hexosamine + an alcohol  (cytosol)
   Genes: (bin_006_contig33_175278_175781_+) or (bin_006_contig33_175924_176673_+) or (bin_006_contig33_174856_175245_+) or (bin_006_contig33_469342_470397_+) or (bin_006_contig33_176679_177449_+)

929. RXN-21432
   N-acetyl-β-D-glucosaminyl-(1 → 4)-N-acetyl-β-D-muramate + H2O => N-acetyl-β-D-glucosamine + N-acetyl-D-muramate  (cytosol)
   Genes: (bin_006_contig33_175278_175781_+) or (bin_006_contig33_175924_176673_+) or (bin_006_contig33_174856_175245_+) or (bin_006_contig33_469342_470397_+) or (bin_006_contig33_176679_177449_+)

930. RXN-22612
   a peptidoglycan (L. plantarum) + H2O => a peptidoglycan with N-acetyl-β-D-glucosamine at the reducing end (L. plantarum) + a peptidoglycan with N-acetylmuramoyl-pentadepsipeptide at the non-reducing end (L. plantarum)  (cytosol)
   Genes: (bin_006_contig33_175278_175781_+) or (bin_006_contig33_175924_176673_+) or (bin_006_contig33_174856_175245_+) or (bin_006_contig33_469342_470397_+) or (bin_006_contig33_176679_177449_+)

931. RXN-22591
   a peptidoglycan + H2O => a peptidoglycan with N-acetyl-β-D-glucosamine at the reducing end + a peptidoglycan with N-acetylmuramoyl-pentapeptide at the non-reducing end  (cytosol)
   Genes: (bin_006_contig33_175924_176673_+) or (bin_006_contig33_174856_175245_+) or (bin_006_contig33_469342_470397_+) or (bin_006_contig33_175278_175781_+) or (bin_006_contig33_176679_177449_+)

932. phosphoribosyl 1,2-cyclic phosphodiesterase
   5-phospho-α-D-ribose 1,2-cyclic phosphate + H2O => H+ + α-D-ribose 1,5-bisphosphate  (cytosol)
   Genes: (bin_006_contig52_206046_206681_+) or (bin_006_contig52_206678_206863_+)

933. S-Adenosyl-L-methionine:uroporphyrin-III C-methyltransferase
   2 S-adenosyl-L-methionine + uroporphyrinogen-III => 2 S-adenosyl-L-homocysteine + precorrin-2 + H+  (cytosol)
   Genes: (bin_006_contig49_101844_102146_-) or (bin_006_contig44_102663_103418_+) or (bin_006_contig44_102226_102489_+) or (bin_006_contig44_102048_102245_+) or (bin_006_contig62_64730_65971_+) or (bin_006_contig49_101320_101856_-)

934. RXN-22608
   UDP-N-acetyl-α-D-muramoyl-L-alanyl-γ-D-glutamyl-meso-2,6-diaminopimelate + D-alanyl-D-lactate + ATP => UDP-N-acetyl-α-D-muramoyl-L-alanyl-γ-D-glutamyl-meso-2,6-diaminopimeloyl-D-alanyl-D-lactate + ADP + phosphate + H+  (cytosol)
   Genes: bin_006_contig64_318752_320116_+

935. UDP-N-acetylmuramoyl-L-alanyl-D-glutamyl-L-lysine:alanyl-D-alanine
   UDP-N-acetyl-α-D-muramoyl-L-alanyl-γ-D-glutamyl-L-lysine + D-alanyl-D-alanine + ATP => H+ + UDP-N-acetyl-α-D-muramoyl-L-alanyl-γ-D-glutamyl-L-lysyl-D-alanyl-D-alanine + phosphate + ADP  (cytosol)
   Genes: bin_006_contig64_318752_320116_+

936. lipoate--GcvH protein ligase
   [glycine cleavage system lipoyl-carrier protein]-L-lysine + ATP + (R)-lipoate => AMP + diphosphate + a [glycine-cleavage complex H protein] N6-[(R)-lipoyl]-L-lysine + H+  (cytosol)
   Genes: bin_006_contig33_141895_142491_-

937. lipoate-protein ligase
   a [lipoyl-carrier protein]-L-lysine + (R)-lipoate + ATP => a [lipoyl-carrier protein]-N6-[(R)-lipoyl]-L-lysine + AMP + diphosphate + H+  (cytosol)
   Genes: bin_006_contig33_141895_142491_-

938. L-threonine ammonia-lyase
   L-threonine => 2-oxobutanoate + ammonium  (cytosol)
   Genes: (bin_006_contig49_106642_106878_-) or (bin_006_contig49_105972_106475_-) or (bin_006_contig33_503626_504063_+) or (bin_006_contig33_503467_503625_+) or (bin_006_contig59_12711_14264_+)

939. 3.4.21.92-RXN
   H2O + a protein => 2 a peptide + 2 H+  (cytosol)
   Genes: (bin_006_contig63_56216_57592_-) or (bin_006_contig64_384372_384995_+) or (bin_006_contig64_383762_384433_+)

940. LEVANSUCRASE-RXN
   sucrose + a levan => a levan + D-glucopyranose  (cytosol)
   Genes: (bin_006_contig63_260823_262307_-) or (bin_006_contig63_257831_258847_-) or (bin_006_contig63_258733_259107_-)

941. CheB methylesterase
   a [protein]-L-glutamate-O5-methyl-ester + H2O => a [protein]-α-L-glutamate + methanol + H+  (cytosol)
   Genes: (bin_006_contig9_149817_150053_-) or (bin_006_contig9_149394_149609_-) or (bin_006_contig9_150520_151524_-) or (bin_006_contig9_150163_150294_-) or (bin_006_contig9_149633_149803_-)

942. CHER-RXN
   S-adenosyl-L-methionine + a [protein]-α-L-glutamate => S-adenosyl-L-homocysteine + a [protein]-L-glutamate-O5-methyl-ester  (cytosol)
   Genes: (bin_006_contig9_149817_150053_-) or (bin_006_contig9_149394_149609_-) or (bin_006_contig9_150520_151524_-) or (bin_006_contig9_150163_150294_-) or (bin_006_contig9_149633_149803_-)

943. UTP-monosaccharide-1-phosphate uridylyltransferase
   H+ + α-D-galactose 1-phosphate + UTP <=> UDP-α-D-galactose + diphosphate  (cytosol)
   Genes: (bin_006_contig54_55794_56213_+) or (bin_006_contig9_245231_246133_-) or (bin_006_contig54_56233_56631_+)

944. UDP-galactose:glycoprotein-N-acetyl-D-galactosamine 3-beta-D-galactosyltransferase
   UDP-α-D-galactose + a Tn antigen => core 1 + UDP + H+  (cytosol)
   Genes: (bin_006_contig49_197490_197936_+) or (bin_006_contig49_197978_198232_+)

945. RXN-14561
   UDP-α-D-galactose + α-D-GalNAc-(1→3)-α-D-GalNAc-PP-Und <=> β-D-Gal-(1→3)-α-D-GalNAc-(1→3)-α-D-GalNAc-PP-Und + UDP + H+  (cytosol)
   Genes: (bin_006_contig49_197490_197936_+) or (bin_006_contig49_197978_198232_+)

946. RXN-18266
   UDP-α-D-galactose + an N-acetyl-α-D-galactosaminide => a type 3 histo-blood group antigen precursor disaccharide + UDP + H+  (cytosol)
   Genes: (bin_006_contig49_197490_197936_+) or (bin_006_contig49_197978_198232_+)

947. UTP-monosaccharide-1-phosphate uridylyltransferase
   UTP + a sugar 1-phosphate + H+ <=> diphosphate + a UDP-sugar  (cytosol)
   Genes: (bin_006_contig54_55794_56213_+) or (bin_006_contig9_245231_246133_-) or (bin_006_contig54_56233_56631_+)

948. 3.1.11.2-RXN
   a [DNA]-3'-hydroxyl + H2O => a [DNA]-3'-hydroxyl + a 2'-deoxyribonucleoside 5'-monophosphate  (cytosol)
   Genes: (bin_006_contig54_51507_51860_-) or (bin_006_contig54_51862_52314_-)

949. NADP+:ferredoxin oxidoreductase
   NADP+ + H+ + 2 a reduced ferredoxin [iron-sulfur] cluster <=> 2 an oxidized ferredoxin [iron-sulfur] cluster + NADPH  (extracellular)
   Genes: (bin_006_contig45_58067_58558_-) or (bin_006_contig45_57768_58052_-)

950. RXN-15468
   an oxidized ferredoxin [iron-sulfur] cluster [extracellular] + e- [cytosol] => a reduced ferredoxin [iron-sulfur] cluster [extracellular]

951. RXN0-7080
   CTP + 2 hydroxyl radical => 5-hydroxy-CTP + H2O  (cytosol)

952. MALTODEXGLUCOSID-RXN
   a (1→4)-α-D-glucan + H2O => a (1→4)-α-D-glucan + D-glucopyranose  (cytosol)
   Genes: (bin_006_contig16_47360_47623_+) or (bin_006_contig16_46689_47105_+) or (bin_006_contig16_47756_48343_+)

953. RXN-13760
   UTP + N-acetyl-α-D-galactosamine 1-phosphate + H+ <=> diphosphate + UDP-N-acetyl-α-D-galactosamine  (cytosol)

954. UTP:ammonia ligase(ADP-forming)
   ATP + UTP + ammonia => ADP + phosphate + CTP + H+  (cytosol)

955. N-acylneuraminate cytidylyltransferase
   N-acetyl-β-neuraminate + CTP <=> CMP-N-acetyl-β-neuraminate + diphosphate  (cytosol)
   Genes: bin_006_contig63_78872_79435_-

956. RXN-22914
   (R)-4'-phosphopantothenate + CTP + H+ => (R)-4'-phosphopantothenoyl-cytidylate + diphosphate  (cytosol)

957. CTP aminohydrolase
   H+ + CTP + H2O => UTP + ammonium  (cytosol)
   Genes: bin_006_contig9_248487_248969_-

958. PII uridylyl-transferase
   a PII protein + UTP => a uridylylated PII protein + diphosphate  (cytosol)
   Genes: (bin_006_contig64_388639_389406_-) or (bin_006_contig64_386753_388543_-)

959. -C-C-A pyrophosphorylase
   a tRNA precursor + 2 CTP + ATP => a tRNA containing a 3' CCA end + 3 diphosphate  (cytosol)
   Genes: bin_006_contig49_14782_16011_-

960. RXN-20524
   CTP + a 1-acyl-2-arachidonoyl-sn-glycerol 3-phosphate + H+ => a CDP-1-acyl-2-arachidonoyl-glycerol + diphosphate  (cytosol)
   Genes: (bin_006_contig64_396317_396880_+) or (bin_006_contig64_396796_397146_+)

961. phosphatidate cytidylyltransferase
   CTP + a 2,3,4-saturated 1,2-diacyl-sn-glycerol 3-phosphate + H+ => diphosphate + a CDP-2,3,4-saturated-diacylglycerol  (cytosol)
   Genes: (bin_006_contig64_396317_396880_+) or (bin_006_contig64_396796_397146_+)

962. GSDEADENYLATION-RXN
   a [glutamine synthetase]-O4-(5'-adenylyl)-L-tyrosine + phosphate <=> a [glutamine-synthetase]-L-tyrosine + ADP  (cytosol)
   Genes: (bin_006_contig49_18923_21163_+) or (bin_006_contig49_18330_18824_+)

963. ATP:[L-glutamate:ammonia ligase (ADP-forming)] adenylyltransferase
   a [glutamine-synthetase]-L-tyrosine + ATP <=> a [glutamine synthetase]-O4-(5'-adenylyl)-L-tyrosine + diphosphate  (cytosol)
   Genes: (bin_006_contig49_18923_21163_+) or (bin_006_contig49_18330_18824_+)

964. chitin amidohydrolase
   chitin + H2O => chitosan + acetate  (cytosol)
   Genes: (bin_006_contig11_2844_3074_-) or (bin_006_contig46_51905_52858_-) or (bin_006_contig11_2253_2795_-)

965. poly(3-hydroxybutyrate) depolymerase
   poly-[(R)-3-hydroxybutanoate] + H2O => poly-[(R)-3-hydroxybutanoate] + (R)-3-hydroxybutanoate  (cytosol)
   Genes: (bin_006_contig4_126_488_-) or (bin_006_contig59_193276_194169_-)

966. phosphoprotein phosphatase
   a [protein] (L-serine/L-threonine) phosphate + H2O => a [protein]-(L-serine/L-threonine) + phosphate  (cytosol)
   Genes: (bin_006_contig33_490197_490535_-) or (bin_006_contig59_163605_164009_+) or (bin_006_contig33_29269_29886_+) or (bin_006_contig33_489522_490052_-) or (bin_006_contig33_490532_490909_-) or (bin_006_contig33_28572_28721_+) or (bin_006_contig69_3767_4063_+) or (bin_006_contig49_187429_187863_+) or (bin_006_contig33_28757_29254_+) or (bin_006_contig61_62929_63978_-) or (bin_006_contig69_4068_4199_+) or (bin_006_contig59_164480_164956_+)

967. protein kinase
   ATP + a [protein]-(L-serine/L-threonine) => ADP + a [protein] (L-serine/L-threonine) phosphate + H+  (cytosol)
   Genes: (bin_006_contig54_40018_41109_-) or (bin_006_contig49_189021_189182_+) or (bin_006_contig18_807_944_+) or (bin_006_contig33_28572_28721_+) or (bin_006_contig49_188760_188978_+) or (bin_006_contig49_189756_190067_+) or (bin_006_contig43_20810_23338_-) or (bin_006_contig33_28757_29254_+) or (bin_006_contig49_188491_188742_+) or (bin_006_contig43_17376_18950_+) or (bin_006_contig49_188118_188345_+) or (bin_006_contig49_189218_189661_+) or (bin_006_contig59_163605_164009_+) or (bin_006_contig45_1614_2600_+) or (bin_006_contig33_489522_490052_-) or (bin_006_contig18_950_1189_+) or (bin_006_contig45_48209_49321_-) or (bin_006_contig33_490532_490909_-) or (bin_006_contig52_7671_8534_+) or (bin_006_contig18_203_622_+) or (bin_006_contig53_3_431_-) or (bin_006_contig61_62929_63978_-) or (bin_006_contig54_39324_40013_-) or (bin_006_contig49_187882_188088_+) or (bin_006_contig18_1649_1798_+) or (bin_006_contig33_490197_490535_-) or (bin_006_contig17_8018_8479_-) or (bin_006_contig33_29269_29886_+) or (bin_006_contig43_18883_20025_+) or (bin_006_contig69_5123_6013_+) or (bin_006_contig52_8552_9118_+) or (bin_006_contig18_2_166_+) or (bin_006_contig69_4217_5014_+) or (bin_006_contig17_7419_7994_-) or (bin_006_contig69_6076_6381_+) or (bin_006_contig52_213080_213601_+) or (bin_006_contig18_1460_1648_+) or (bin_006_contig59_164480_164956_+)

968. D-Mannitol:NAD+ 2-oxidoreductase
   chitin + H2O => chitin + N-Acetyl-D-glucosamine  (cytosol)
   Genes: (bin_006_contig33_175924_176673_+) or (bin_006_contig33_174856_175245_+) or (bin_006_contig33_469342_470397_+) or (bin_006_contig33_175278_175781_+) or (bin_006_contig33_176679_177449_+)